One subsystem of SRR9220508.asm1 (Gibbons-Lab/2021_microbiome_course_data), a genome-scale metabolic model of an organism or community that the file does not name: 19 reactions and 41 genes.
The model file names no subsystems; reactions are grouped by the subsystem or pathway that their identifiers have in BiGG, VMH, KEGG or MetaCyc, so a group may be only a fragment of its pathway.

1. Oxoglutarate dehydrogenase (dihydrolipoamide S-succinyltransferase), EC 2.3.1.61
   Coenzyme A + S Succinyldihydrolipoamide => Dihydrolipoamide + Succinyl-CoA  (cytosol)
   Genes: k141_86_124

2. Succinyl-CoA synthetase (ADP-forming), EC 6.2.1.5
   ATP + Coenzyme A + Succinate <=> ADP + Phosphate + Succinyl-CoA  (cytosol)
   Genes: k141_80_234 or k141_86_126 or (k141_86_125 and k141_86_126)

3. FRD, EC 1.3.5.1
   Flavin adenine dinucleotide reduced + Fumarate => Flavin adenine dinucleotide oxidized + Succinate  (cytosol)
   Genes: (k141_86_121 and k141_86_122) or (k141_76_150 and k141_76_152 and k141_76_153)

4. Fumarate reductase, EC 1.3.99.1
   2-Demethylmenaquinol 8 + Fumarate => 2-Demethylmenaquinone 8 + Succinate  (cytosol)
   Genes: k141_86_121 or (k141_86_121 and k141_86_122) or (k141_76_150 and k141_76_151 and k141_76_152 and k141_76_153) or (k141_86_119 and k141_86_120 and k141_86_121 and k141_86_122)

5. Fumarase, EC 4.2.1.2
   Fumarate + H2O <=> L-Malate  (cytosol)
   Genes: k141_125_18 or k141_125_19 or k141_76_119 or k141_80_64 or k141_80_65 or (k141_125_18 and k141_80_65)

6. Malate dehydrogenase, EC 1.1.1.299, 1.1.1.37
   L-Malate + Nicotinamide adenine dinucleotide <=> H+ + Nicotinamide adenine dinucleotide - reduced + Oxaloacetate  (cytosol)
   Genes: k141_150_28 or k141_157_37

7. Citrate synthase, EC 2.3.3.1, 2.3.3.16, 2.3.3.3
   Acetyl-CoA + H2O + Oxaloacetate => Citrate + Coenzyme A + H+  (cytosol)
   Genes: k141_111_3 or k141_44_3 or k141_86_117

8. Aconitate hydratase, EC 4.2.1.3
   Citrate <=> Isocitrate  (cytosol)
   Genes: k141_129_247 or k141_129_248 or k141_129_290 or k141_28_47

9. Aconitase (half-reaction B, Isocitrate hydro-lyase), EC 4.2.1.3
   Cis-Aconitate + H2O <=> Isocitrate  (cytosol)
   Genes: k141_129_247 or k141_129_290 or k141_28_47 or k141_86_171

10. Isocitrate dehydrogenase (NADP), EC 1.1.1.42
   Isocitrate + Nicotinamide adenine dinucleotide phosphate <=> 2-Oxoglutarate + CO2 + Nicotinamide adenine dinucleotide phosphate - reduced  (cytosol)
   Genes: k141_90_110

11. 2-Oxogluterate dehydrogenase, EC 1.2.1.52, 1.2.4.2, 1.8.1.4, 2.3.1.61
   2-Oxoglutarate + Coenzyme A + Nicotinamide adenine dinucleotide => CO2 + Nicotinamide adenine dinucleotide - reduced + Succinyl-CoA  (cytosol)
   Genes: (k141_129_288 and k141_79_96) or (k141_86_123 and k141_86_124) or (k141_129_288 and k141_86_123 and k141_86_124) or (k141_44_30 and k141_86_123 and k141_86_124)

12. MNXR84838
   2-Oxoglutarate + Coenzyme A + 2 Oxidized ferredoxin => CO2 + 2 Reduced ferredoxin + H+ + Succinyl-CoA  (cytosol)
   Genes: k141_86_123

13. 2 oxoglutarate decarboxylase, EC 4.1.1.71
   2-Oxoglutarate + H+ => CO2 + Succinic semialdehyde  (cytosol)
   Genes: k141_136_169 or k141_136_77 or k141_86_123

14. Aconitase (half-reaction A, Citrate hydro-lyase), EC 4.2.1.3
   Citrate <=> Cis-Aconitate + H2O  (cytosol)
   Genes: k141_129_247 or k141_129_290 or k141_28_47 or k141_86_171

15. Citrate lyase, EC 4.1.3.6
   Citrate => Acetate + Oxaloacetate  (cytosol)
   Genes: (k141_86_34 and k141_86_35) or (k141_86_34 and k141_86_35 and k141_86_36) or (k141_86_33 and k141_86_34 and k141_86_35 and k141_86_36)

16. Malate dehydrogenase (ubiquinone 8 as acceptor)
   L-Malate + Ubiquinone-8 => Oxaloacetate + Ubiquinol-8  (cytosol)
   Genes: k141_111_42

17. Malate dehydrogenase (menaquinone 8 as acceptor)
   L-Malate + Menaquinone 8 => Menaquinol 8 + Oxaloacetate  (cytosol)
   Genes: k141_111_42

18. Fumarate reductase
   Fumarate + Menaquinol 8 => Menaquinone 8 + Succinate  (cytosol)
   Genes: k141_86_121 or (k141_86_121 and k141_86_122) or (k141_76_150 and k141_76_151 and k141_76_152 and k141_76_153) or (k141_86_119 and k141_86_120 and k141_86_121 and k141_86_122)

19. Succinate dehydrogenase, EC 1.3.5.1
   Flavin adenine dinucleotide reduced + Fumarate => Flavin adenine dinucleotide oxidized + Succinate  (cytosol)
   Genes: k141_132_43 or k141_65_23 or (k141_86_121 and k141_86_122) or (k141_76_150 and k141_76_152 and k141_76_153) or (k141_86_119 and k141_86_120 and k141_86_121 and k141_86_122)

Subsystem: Citric Acid Cycle